154288.73 (emmamglass/ProbioticsAndWomensHealth): Glycine, serine and threonine metabolism
Organism: Turicibacter sanguinis
15 reactions and 18 genes.
The model file names no subsystems; reactions are grouped by the subsystem or pathway that their identifiers have in BiGG, VMH, KEGG or MetaCyc, so a group may be only a fragment of its pathway.
Identifiers like rel:REMIM1_PC00109 are KEGG genes, often of other species, which seem to stand in for this genome's matching genes.

- Ectoine + H2O ⇌ (2S)-2-acetamido-4-aminobutanoate in the cytosol. R09800 (EC 3.5.4.44), encoded by rel:REMIM1_PC00109.
- Glyoxalate + L-Glutamate ⇌ 2-Oxoglutarate + Glycine in the cytosol. Glycine Transaminase (EC 2.6.1.4, 2.6.1.44), encoded by tsg:HLK68_00345 or labt:FIU93_01325.
- L-Glutamate + L-Aspartate4-semialdehyde ⇌ L-2,4-Diaminobutyrate + 2-Oxoglutarate in the cytosol. L-2,4-diaminobutyrate:2-oxoglutarate 4-aminotransferase (EC 2.6.1.-, 2.6.1.76), encoded by thk:CCZ27_04215.
- L-Serine + Tetrahydrofolate ⇌ H2O + Glycine + 5-10-Methylenetetrahydrofolate in the cytosol. 5,10-Methylenetetrahydrofolate:glycine hydroxymethyltransferase (EC 2.1.2.1), encoded by tsg:HLK68_05265.
- L-Allothreonine ⇌ Glycine + Acetaldehyde in the cytosol. Rxn0-5234.M.Chlamyexp.L-Allo-Threonine (EC 4.1.2.48, 4.1.2.49, 4.1.2.5), encoded by tsg:HLK68_08610 or tsg:HLK68_11285.
- L-Threonine ⇌ Glycine + Acetaldehyde in the cytosol. Threonine Aldolase (EC 4.1.2.5), encoded by tsg:HLK68_08610 or tsg:HLK68_11285.
- Glyoxalate + L-Serine ⇌ Hydroxypyruvate + Glycine in the cytosol. Serine--Glyoxylate Aminotransferase (EC 2.6.1.45), encoded by labt:FIU93_01325.
- Pyruvate + L-Serine ⇌ L-Alanine + Hydroxypyruvate in the cytosol. Serine--Pyruvate Aminotransferase (EC 2.6.1.51), encoded by labt:FIU93_01325.
- ATP + L-Aspartate ⇌ ADP + 4-Phospho-L-aspartate in the cytosol. Aspartate Kinase (EC 2.7.2.4), encoded by tsg:HLK68_13120 or tsg:HLK68_07815.
- 4-Phospho-L-aspartate + NADPH + H+ ⇌ L-Aspartate4-semialdehyde + NADP + Phosphate in the cytosol. Aspartate-Semialdehyde Dehydrogenase (EC 1.2.1.11), encoded by tsg:HLK68_13125 or tsg:HLK68_07820 or kci:CKCE_0405.
- L-Serine → NH3 + Pyruvate in the cytosol. L-Serine Ammonia-Lyase (EC 4.2.1.13, 4.3.1.17, 4.3.1.19), encoded by tsg:HLK68_02775 or tsg:HLK68_05460.
- Creatine + H2O → Urea + Sarcosine in the cytosol. Creatine amidinohydrolase (EC 3.5.3.3), encoded by apm:HIMB5_00002710.
- H2O + O2 + Sarcosine → H2O2 + Glycine + Formaldehyde in the cytosol. SARCOX-RXN (EC 1.5.3.1), encoded by ctc:CTC_02435.
- L-Homoserine + ATP → O-Phospho-L-homoserine + ADP + H+ in the cytosol. ATP:L-homoserine O-phosphotransferase (EC 2.7.1.39), encoded by dor:Desor_1647 or tsg:HLK68_10130.
- L-Threonine → NH3 + 2-Oxobutyrate in the cytosol. L-serine dehydratase (EC 4.3.1.19), encoded by tsg:HLK68_05460.

Genes: rel:REMIM1_PC00109, tsg:HLK68_13125, tsg:HLK68_07820, kci:CKCE_0405, tsg:HLK68_00345, labt:FIU93_01325, tsg:HLK68_13120, tsg:HLK68_07815, tsg:HLK68_05265, tsg:HLK68_02775, tsg:HLK68_05460, thk:CCZ27_04215, apm:HIMB5_00002710, tsg:HLK68_08610, tsg:HLK68_11285, dor:Desor_1647, tsg:HLK68_10130, ctc:CTC_02435